A KEGG organism pathway
Organism: Prevotella jejuni (Prokaryotes > Bacteria > Bacteroidota > Prevotella) (part 1 of 4)
The steps and any description are KEGG's general ones. This genome's genes are matched to them by orthology.

[Reaction sequence 1]
Step 1: Acetyl-[acyl-carrier protein] + Malonyl-[acyl-carrier protein] <=> Acetoacetyl-[acp]. Acetyl-[acyl-carrier protein] + Malonyl-[acyl-carrier protein] <=> Acetoacetyl-[acp] + CO2 + Acyl-carrier protein (R04355, EC 2.3.1.179, 2.3.1.41). Catalysed by 3-oxoacyl-[acyl-carrier-protein] synthase I: CRM71_11840, CRM71_11885; 3-oxoacyl-[acyl-carrier-protein] synthase II: fabF (CRM71_08295), CRM71_11830.
Step 2: Acetoacetyl-[acp] <=> (3R)-3-Hydroxybutanoyl-[acyl-carrier protein]. (3R)-3-Hydroxybutanoyl-[acyl-carrier protein] + NADP+ <=> Acetoacetyl-[acp] + NADPH + H+ (R04533, EC 1.1.1.100). Catalysed by 3-oxoacyl-[acyl-carrier protein] reductase: fabG (CRM71_10855), CRM71_11890.
Step 3: (3R)-3-Hydroxybutanoyl-[acyl-carrier protein] <=> But-2-enoyl-[acyl-carrier protein]. (3R)-3-Hydroxybutanoyl-[acyl-carrier protein] <=> But-2-enoyl-[acyl-carrier protein] + H2O (R04428, EC 4.2.1.59). Catalysed by 3-hydroxyacyl-[acyl-carrier-protein] dehydratase: CRM71_11810; UDP-3-O-[3-hydroxymyristoyl] N-acetylglucosamine deacetylase / 3-hydroxyacyl-[acyl-carrier-protein] dehydratase: CRM71_03810.
Step 4: But-2-enoyl-[acyl-carrier protein] <=> Butyryl-[acp]. Butyryl-[acp] + NAD+ <=> But-2-enoyl-[acyl-carrier protein] + NADH + H+ (R04429, EC 1.3.1.9). Catalysed by enoyl-[acyl-carrier protein] reductase I: CRM71_07365. Alternatively: Butyryl-[acp] + NADP+ <=> But-2-enoyl-[acyl-carrier protein] + NADPH + H+ (R04430, EC 1.3.1.10). Catalysed by enoyl-[acyl-carrier protein] reductase I: CRM71_07365.
Step 5: Butyryl-[acp] + Malonyl-[acyl-carrier protein] <=> 3-Oxohexanoyl-[acp]. Butyryl-[acp] + Malonyl-[acyl-carrier protein] <=> 3-Oxohexanoyl-[acp] + CO2 + Acyl-carrier protein (R04952, EC 2.3.1.179, 2.3.1.41). Catalysed by 3-oxoacyl-[acyl-carrier-protein] synthase I: CRM71_11840, CRM71_11885; 3-oxoacyl-[acyl-carrier-protein] synthase II: fabF, CRM71_11830.
Step 6: 3-Oxohexanoyl-[acp] <=> (3R)-3-Hydroxyhexanoyl-[acyl-carrier protein]. (3R)-3-Hydroxyhexanoyl-[acyl-carrier protein] + NADP+ <=> 3-Oxohexanoyl-[acp] + NADPH + H+ (R04953, EC 1.1.1.100). Catalysed by 3-oxoacyl-[acyl-carrier protein] reductase: fabG, CRM71_11890.
Step 7: (3R)-3-Hydroxyhexanoyl-[acyl-carrier protein] <=> trans-Hex-2-enoyl-[acp]. (3R)-3-Hydroxyhexanoyl-[acyl-carrier protein] <=> trans-Hex-2-enoyl-[acp] + H2O (R04954, EC 4.2.1.59). Catalysed by 3-hydroxyacyl-[acyl-carrier-protein] dehydratase: CRM71_11810; UDP-3-O-[3-hydroxymyristoyl] N-acetylglucosamine deacetylase / 3-hydroxyacyl-[acyl-carrier-protein] dehydratase: CRM71_03810.
Step 8: trans-Hex-2-enoyl-[acp] <=> Hexanoyl-[acp]. Hexanoyl-[acp] + NAD+ <=> trans-Hex-2-enoyl-[acp] + NADH + H+ (R04955, EC 1.3.1.9). Catalysed by enoyl-[acyl-carrier protein] reductase I: CRM71_07365. Alternatively: Hexanoyl-[acp] + NADP+ <=> trans-Hex-2-enoyl-[acp] + NADPH + H+ (R04956, EC 1.3.1.10). Catalysed by enoyl-[acyl-carrier protein] reductase I: CRM71_07365.
Step 9: Hexanoyl-[acp] + Malonyl-[acyl-carrier protein] <=> 3-Oxooctanoyl-[acp]. Hexanoyl-[acp] + Malonyl-[acyl-carrier protein] <=> 3-Oxooctanoyl-[acp] + CO2 + Acyl-carrier protein (R04957, EC 2.3.1.179, 2.3.1.41). Catalysed by 3-oxoacyl-[acyl-carrier-protein] synthase I: CRM71_11840, CRM71_11885; 3-oxoacyl-[acyl-carrier-protein] synthase II: fabF, CRM71_11830.
Step 10: 3-Oxooctanoyl-[acp] <=> (3R)-3-Hydroxyoctanoyl-[acyl-carrier protein]. (3R)-3-Hydroxyoctanoyl-[acyl-carrier protein] + NADP+ <=> 3-Oxooctanoyl-[acp] + NADPH + H+ (R04536, EC 1.1.1.100). Catalysed by 3-oxoacyl-[acyl-carrier protein] reductase: fabG, CRM71_11890.
Step 11: (3R)-3-Hydroxyoctanoyl-[acyl-carrier protein] <=> trans-Oct-2-enoyl-[acp]. (3R)-3-Hydroxyoctanoyl-[acyl-carrier protein] <=> trans-Oct-2-enoyl-[acp] + H2O (R04537, EC 4.2.1.59). Catalysed by 3-hydroxyacyl-[acyl-carrier-protein] dehydratase: CRM71_11810; UDP-3-O-[3-hydroxymyristoyl] N-acetylglucosamine deacetylase / 3-hydroxyacyl-[acyl-carrier-protein] dehydratase: CRM71_03810.
Step 12: trans-Oct-2-enoyl-[acp] <=> Octanoyl-[acp]. Octanoyl-[acp] + NAD+ <=> trans-Oct-2-enoyl-[acp] + NADH + H+ (R04958, EC 1.3.1.9). Catalysed by enoyl-[acyl-carrier protein] reductase I: CRM71_07365. Alternatively: Octanoyl-[acp] + NADP+ <=> trans-Oct-2-enoyl-[acp] + NADPH + H+ (R04959, EC 1.3.1.10). Catalysed by enoyl-[acyl-carrier protein] reductase I: CRM71_07365.
Step 13: Octanoyl-[acp] + Malonyl-[acyl-carrier protein] <=> 3-Oxodecanoyl-[acp]. Octanoyl-[acp] + Malonyl-[acyl-carrier protein] <=> 3-Oxodecanoyl-[acp] + CO2 + Acyl-carrier protein (R04960, EC 2.3.1.179, 2.3.1.41). Catalysed by 3-oxoacyl-[acyl-carrier-protein] synthase I: CRM71_11840, CRM71_11885; 3-oxoacyl-[acyl-carrier-protein] synthase II: fabF, CRM71_11830.
Step 14: 3-Oxodecanoyl-[acp] <=> (3R)-3-Hydroxydecanoyl-[acyl-carrier protein]. (3R)-3-Hydroxydecanoyl-[acyl-carrier protein] + NADP+ <=> 3-Oxodecanoyl-[acp] + NADPH (R04534, EC 1.1.1.100). Catalysed by 3-oxoacyl-[acyl-carrier protein] reductase: fabG, CRM71_11890.
Step 15: (3R)-3-Hydroxydecanoyl-[acyl-carrier protein] <=> trans-Dec-2-enoyl-[acp]. (3R)-3-Hydroxydecanoyl-[acyl-carrier protein] <=> trans-Dec-2-enoyl-[acp] + H2O (R04535, EC 4.2.1.59). Catalysed by 3-hydroxyacyl-[acyl-carrier-protein] dehydratase: CRM71_11810; UDP-3-O-[3-hydroxymyristoyl] N-acetylglucosamine deacetylase / 3-hydroxyacyl-[acyl-carrier-protein] dehydratase: CRM71_03810.
Step 16: trans-Dec-2-enoyl-[acp] <=> Decanoyl-[acp]. Decanoyl-[acp] + NAD+ <=> trans-Dec-2-enoyl-[acp] + NADH + H+ (R04961, EC 1.3.1.9). Catalysed by enoyl-[acyl-carrier protein] reductase I: CRM71_07365. Alternatively: Decanoyl-[acp] + NADP+ <=> trans-Dec-2-enoyl-[acp] + NADPH + H+ (R04962, EC 1.3.1.10). Catalysed by enoyl-[acyl-carrier protein] reductase I: CRM71_07365.
Step 17: Decanoyl-[acp] + Malonyl-[acyl-carrier protein] <=> 3-Oxododecanoyl-[acp]. Decanoyl-[acp] + Malonyl-[acyl-carrier protein] <=> 3-Oxododecanoyl-[acp] + CO2 + Acyl-carrier protein (R04963, EC 2.3.1.179, 2.3.1.41). Catalysed by 3-oxoacyl-[acyl-carrier-protein] synthase I: CRM71_11840, CRM71_11885; 3-oxoacyl-[acyl-carrier-protein] synthase II: fabF, CRM71_11830.
Step 18: 3-Oxododecanoyl-[acp] <=> (3R)-3-Hydroxydodecanoyl-[acyl-carrier protein]. (3R)-3-Hydroxydodecanoyl-[acyl-carrier protein] + NADP+ <=> 3-Oxododecanoyl-[acp] + NADPH + H+ (R04964, EC 1.1.1.100). Catalysed by 3-oxoacyl-[acyl-carrier protein] reductase: fabG, CRM71_11890.
Step 19: (3R)-3-Hydroxydodecanoyl-[acyl-carrier protein] <=> trans-Dodec-2-enoyl-[acp]. (3R)-3-Hydroxydodecanoyl-[acyl-carrier protein] <=> trans-Dodec-2-enoyl-[acp] + H2O (R04965, EC 4.2.1.59). Catalysed by 3-hydroxyacyl-[acyl-carrier-protein] dehydratase: CRM71_11810; UDP-3-O-[3-hydroxymyristoyl] N-acetylglucosamine deacetylase / 3-hydroxyacyl-[acyl-carrier-protein] dehydratase: CRM71_03810.
Step 20: trans-Dodec-2-enoyl-[acp] <=> Dodecanoyl-[acyl-carrier protein]. Dodecanoyl-[acyl-carrier protein] + NAD+ <=> trans-Dodec-2-enoyl-[acp] + NADH + H+ (R04724, EC 1.3.1.9). Catalysed by enoyl-[acyl-carrier protein] reductase I: CRM71_07365. Alternatively: Dodecanoyl-[acyl-carrier protein] + NADP+ <=> trans-Dodec-2-enoyl-[acp] + NADPH + H+ (R04725, EC 1.3.1.10). Catalysed by enoyl-[acyl-carrier protein] reductase I: CRM71_07365.
Step 21: Dodecanoyl-[acyl-carrier protein] + Malonyl-[acyl-carrier protein] <=> 3-Oxotetradecanoyl-[acp]. Dodecanoyl-[acyl-carrier protein] + Malonyl-[acyl-carrier protein] <=> 3-Oxotetradecanoyl-[acp] + CO2 + Acyl-carrier protein (R04726, EC 2.3.1.179, 2.3.1.41). Catalysed by 3-oxoacyl-[acyl-carrier-protein] synthase I: CRM71_11840, CRM71_11885; 3-oxoacyl-[acyl-carrier-protein] synthase II: fabF, CRM71_11830.
Step 22: 3-Oxotetradecanoyl-[acp] <=> (3R)-3-Hydroxytetradecanoyl-[acyl-carrier protein]. (3R)-3-Hydroxytetradecanoyl-[acyl-carrier protein] + NADP+ <=> 3-Oxotetradecanoyl-[acp] + NADPH + H+ (R04566, EC 1.1.1.100). Catalysed by 3-oxoacyl-[acyl-carrier protein] reductase: fabG, CRM71_11890.
Step 23: (3R)-3-Hydroxytetradecanoyl-[acyl-carrier protein] <=> trans-Tetradec-2-enoyl-[acp]. (3R)-3-Hydroxytetradecanoyl-[acyl-carrier protein] <=> trans-Tetradec-2-enoyl-[acp] + H2O (R04568, EC 4.2.1.59). Catalysed by 3-hydroxyacyl-[acyl-carrier-protein] dehydratase: CRM71_11810; UDP-3-O-[3-hydroxymyristoyl] N-acetylglucosamine deacetylase / 3-hydroxyacyl-[acyl-carrier-protein] dehydratase: CRM71_03810.
Step 24: trans-Tetradec-2-enoyl-[acp] <=> Tetradecanoyl-[acp]. Tetradecanoyl-[acp] + NAD+ <=> trans-Tetradec-2-enoyl-[acp] + NADH + H+ (R04966, EC 1.3.1.9). Catalysed by enoyl-[acyl-carrier protein] reductase I: CRM71_07365. Alternatively: Tetradecanoyl-[acp] + NADP+ <=> trans-Tetradec-2-enoyl-[acp] + NADPH + H+ (R04967, EC 1.3.1.10). Catalysed by enoyl-[acyl-carrier protein] reductase I: CRM71_07365.
Step 25: Tetradecanoyl-[acp] + Malonyl-[acyl-carrier protein] <=> 3-Oxohexadecanoyl-[acp]. Tetradecanoyl-[acp] + Malonyl-[acyl-carrier protein] <=> 3-Oxohexadecanoyl-[acp] + CO2 + Acyl-carrier protein (R04968, EC 2.3.1.179, 2.3.1.41). Catalysed by 3-oxoacyl-[acyl-carrier-protein] synthase I: CRM71_11840, CRM71_11885; 3-oxoacyl-[acyl-carrier-protein] synthase II: fabF, CRM71_11830.
Step 26: 3-Oxohexadecanoyl-[acp] <=> (3R)-3-Hydroxypalmitoyl-[acyl-carrier protein]. (3R)-3-Hydroxypalmitoyl-[acyl-carrier protein] + NADP+ <=> 3-Oxohexadecanoyl-[acp] + NADPH + H+ (R04543, EC 1.1.1.100). Catalysed by 3-oxoacyl-[acyl-carrier protein] reductase: fabG, CRM71_11890.
Step 27: (3R)-3-Hydroxypalmitoyl-[acyl-carrier protein] <=> trans-Hexadec-2-enoyl-[acp]. (3R)-3-Hydroxypalmitoyl-[acyl-carrier protein] <=> trans-Hexadec-2-enoyl-[acp] + H2O (R04544, EC 4.2.1.59). Catalysed by 3-hydroxyacyl-[acyl-carrier-protein] dehydratase: CRM71_11810; UDP-3-O-[3-hydroxymyristoyl] N-acetylglucosamine deacetylase / 3-hydroxyacyl-[acyl-carrier-protein] dehydratase: CRM71_03810.
Step 28: trans-Hexadec-2-enoyl-[acp] <=> Hexadecanoyl-[acp]. Hexadecanoyl-[acp] + NAD+ <=> trans-Hexadec-2-enoyl-[acp] + NADH + H+ (R04969, EC 1.3.1.9). Catalysed by enoyl-[acyl-carrier protein] reductase I: CRM71_07365. Alternatively: Hexadecanoyl-[acp] + NADP+ <=> trans-Hexadec-2-enoyl-[acp] + NADPH + H+ (R04970, EC 1.3.1.10). Catalysed by enoyl-[acyl-carrier protein] reductase I: CRM71_07365.

[Reaction sequence 2]
Step 1: L-Aspartate <=> 4-Phospho-L-aspartate. ATP + L-Aspartate <=> ADP + 4-Phospho-L-aspartate (R00480, EC 2.7.2.4). Catalysed by aspartate kinase: CRM71_15370; bifunctional aspartokinase / homoserine dehydrogenase 1: CRM71_09660.
Step 2: 4-Phospho-L-aspartate <=> L-Aspartate 4-semialdehyde. L-Aspartate 4-semialdehyde + Orthophosphate + NADP+ <=> 4-Phospho-L-aspartate + NADPH + H+ (R02291, EC 1.2.1.11). Catalysed by aspartate-semialdehyde dehydrogenase: CRM71_06900.
Step 3: L-Aspartate 4-semialdehyde <=> (2S,4S)-4-Hydroxy-2,3,4,5-tetrahydrodipicolinate. L-Aspartate 4-semialdehyde + Pyruvate <=> (2S,4S)-4-Hydroxy-2,3,4,5-tetrahydrodipicolinate + H2O (R10147, EC 4.3.3.7). Catalysed by 4-hydroxy-tetrahydrodipicolinate synthase: CRM71_09720.
Step 4: (2S,4S)-4-Hydroxy-2,3,4,5-tetrahydrodipicolinate <=> 2,3,4,5-Tetrahydrodipicolinate. 2,3,4,5-Tetrahydrodipicolinate + NAD+ + H2O <=> (2S,4S)-4-Hydroxy-2,3,4,5-tetrahydrodipicolinate + NADH + H+ (R04198, EC 1.17.1.8). Catalysed by 4-hydroxy-tetrahydrodipicolinate reductase: dapB (CRM71_00200). Alternatively: 2,3,4,5-Tetrahydrodipicolinate + NADP+ + H2O <=> (2S,4S)-4-Hydroxy-2,3,4,5-tetrahydrodipicolinate + NADPH + H+ (R04199, EC 1.17.1.8). Catalysed by 4-hydroxy-tetrahydrodipicolinate reductase: dapB.
Step 5: 2,3,4,5-Tetrahydrodipicolinate <=> LL-2,6-Diaminoheptanedioate. LL-2,6-Diaminoheptanedioate + 2-Oxoglutarate <=> 2,3,4,5-Tetrahydrodipicolinate + L-Glutamate + H2O (R07613, EC 2.6.1.83). Catalysed by LL-diaminopimelate aminotransferase: CRM71_01075, CRM71_02880.
Step 6: LL-2,6-Diaminoheptanedioate <=> meso-2,6-Diaminoheptanedioate (R02735, EC 5.1.1.7). Catalysed by diaminopimelate epimerase: CRM71_01080.
Step 7: meso-2,6-Diaminoheptanedioate <=> L-Lysine. meso-2,6-Diaminoheptanedioate <=> L-Lysine + CO2 (R00451, EC 4.1.1.20). Catalysed by diaminopimelate decarboxylase: lysA (CRM71_15375).

[Reaction sequence 3]
Step 1: L-Glutamine <=> Carbamoyl phosphate. 2 ATP + L-Glutamine + HCO3- + H2O <=> 2 ADP + Orthophosphate + L-Glutamate + Carbamoyl phosphate (R00575, EC 6.3.5.5). Catalysed by carbamoyl-phosphate synthase large subunit: CRM71_04690; carbamoyl-phosphate synthase small subunit: CRM71_04695.
Step 2: Carbamoyl phosphate <=> N-Carbamoyl-L-aspartate. Carbamoyl phosphate + L-Aspartate <=> Orthophosphate + N-Carbamoyl-L-aspartate (R01397, EC 2.1.3.2). Catalysed by aspartate carbamoyltransferase catalytic subunit: CRM71_10315; aspartate carbamoyltransferase regulatory subunit: CRM71_10305.
Step 3: N-Carbamoyl-L-aspartate <=> (S)-Dihydroorotate. (S)-Dihydroorotate + H2O <=> N-Carbamoyl-L-aspartate (R01993, EC 3.5.2.3). Catalysed by dihydroorotase: CRM71_05635.
Step 4: (S)-Dihydroorotate <=> Orotate. (S)-Dihydroorotate + NAD+ <=> Orotate + H+ + NADH (R01869, EC 1.3.1.14). Catalysed by dihydroorotate dehydrogenase electron transfer subunit: CRM71_05400; dihydroorotate dehydrogenase (NAD+) catalytic subunit: CRM71_05395.
Step 5: Orotate + 5-Phospho-alpha-D-ribose 1-diphosphate <=> Orotidine 5'-phosphate. Orotidine 5'-phosphate + Diphosphate <=> Orotate + 5-Phospho-alpha-D-ribose 1-diphosphate (R01870, EC 2.4.2.10). Catalysed by orotate phosphoribosyltransferase: CRM71_07460.
Step 6: Orotidine 5'-phosphate <=> UMP. Orotidine 5'-phosphate <=> UMP + CO2 (R00965, EC 4.1.1.23). Catalysed by orotidine-5'-phosphate decarboxylase: pyrF (CRM71_10955).

[Reaction sequence 4 (genes listed for only part of it)]
Step 1: 2-Oxoglutarate + Enzyme N6-(lipoyl)lysine => [Dihydrolipoyllysine-residue succinyltransferase] S-succinyldihydrolipoyllysine. Reaction R00621 then R03316 or R01700. No gene is listed for this step.
Step 2: [Dihydrolipoyllysine-residue succinyltransferase] S-succinyldihydrolipoyllysine => Succinyl-CoA + Enzyme N6-(dihydrolipoyl)lysine. Reaction R02570. No gene is listed for this step.
Step 3: Enzyme N6-(dihydrolipoyl)lysine <=> Enzyme N6-(lipoyl)lysine. Enzyme N6-(dihydrolipoyl)lysine + NAD+ <=> Enzyme N6-(lipoyl)lysine + NADH + H+ (R07618, EC 1.8.1.4). Catalysed by dihydrolipoyl dehydrogenase: lpdA (CRM71_10225).
Alternative to steps 1-2: 2-Oxoglutarate <=> Succinyl-CoA. 2 Reduced ferredoxin + Succinyl-CoA + CO2 + 2 H+ <=> 2 Oxidized ferredoxin + 2-Oxoglutarate + CoA (R01197, EC 1.2.7.11, 1.2.7.3). Catalysed by 2-oxoglutarate/2-oxoacid ferredoxin oxidoreductase subunit alpha: CRM71_05370, CRM71_08050; 2-oxoglutarate/2-oxoacid ferredoxin oxidoreductase subunit beta: CRM71_05365, CRM71_08045; 2-oxoglutarate ferredoxin oxidoreductase subunit delta: CRM71_05375; 2-oxoglutarate ferredoxin oxidoreductase subunit gamma: CRM71_05360.
Step 4: Succinyl-CoA <=> Succinate. ATP + Succinate + CoA <=> ADP + Orthophosphate + Succinyl-CoA (R00405, EC 6.2.1.5). Catalysed by succinyl-CoA synthetase alpha subunit: CRM71_03860; succinyl-CoA synthetase beta subunit: CRM71_03865.
Step 5: Succinate <=> Fumarate. Quinone + Succinate <=> Hydroquinone + Fumarate (R02164, EC 1.3.5.1). Catalysed by succinate dehydrogenase flavoprotein subunit: sdhA (CRM71_00055); succinate dehydrogenase iron-sulfur subunit: CRM71_00060; succinate dehydrogenase cytochrome b subunit: CRM71_00050.
Step 6: Fumarate <=> (S)-Malate. (S)-Malate <=> Fumarate + H2O (R01082, EC 4.2.1.2). Catalysed by fumarate hydratase, class I: CRM71_15355.
Step 7: (S)-Malate <=> Oxaloacetate. (S)-Malate + NAD+ <=> Oxaloacetate + NADH + H+ (R00342, EC 1.1.1.37). Catalysed by malate dehydrogenase: CRM71_01410.

[Reaction sequence 5]
Step 1: L-Aspartate <=> Iminoaspartate. L-Aspartate + Oxygen <=> Iminoaspartate + Hydrogen peroxide (R00481, EC 1.4.3.16). Catalysed by L-aspartate oxidase: nadB (CRM71_09565).
Step 2: Iminoaspartate <=> Quinolinate. Quinolinate + 2 H2O + Orthophosphate <=> Iminoaspartate + Glycerone phosphate (R04292, EC 2.5.1.72). Catalysed by quinolinate synthase: CRM71_09570.
Step 3: Quinolinate <=> Nicotinate D-ribonucleotide. Nicotinate D-ribonucleotide + Diphosphate + CO2 <=> Quinolinate + 5-Phospho-alpha-D-ribose 1-diphosphate (R03348, EC 2.4.2.19). Catalysed by nicotinate-nucleotide pyrophosphorylase (carboxylating): nadC (CRM71_09575).
Step 4: Nicotinate D-ribonucleotide <=> Deamino-NAD+. ATP + Nicotinate D-ribonucleotide <=> Diphosphate + Deamino-NAD+ (R03005, EC 2.7.7.18). Catalysed by nicotinate-nucleotide adenylyltransferase: CRM71_01195.
Step 5: Deamino-NAD+ <=> NAD+. ATP + Deamino-NAD+ + L-Glutamine + H2O <=> AMP + Diphosphate + NAD+ + L-Glutamate (R00257, EC 6.3.5.1). Catalysed by NAD+ synthase (glutamine-hydrolysing): CRM71_10440.

[Reaction sequence 6]
Step 1: Pantothenate <=> D-4'-Phosphopantothenate. ATP + Pantothenate <=> ADP + D-4'-Phosphopantothenate (R03018, EC 2.7.1.33). Catalysed by type II pantothenate kinase: CRM71_09945.
Step 2: D-4'-Phosphopantothenate <=> (R)-4'-Phosphopantothenoyl-L-cysteine. CTP + D-4'-Phosphopantothenate + L-Cysteine <=> CMP + Diphosphate + (R)-4'-Phosphopantothenoyl-L-cysteine (R04231, EC 6.3.2.5). Catalysed by phosphopantothenoylcysteine decarboxylase / phosphopantothenate---cysteine ligase: coaBC (CRM71_03630).
Step 3: (R)-4'-Phosphopantothenoyl-L-cysteine <=> Pantetheine 4'-phosphate. (R)-4'-Phosphopantothenoyl-L-cysteine <=> Pantetheine 4'-phosphate + CO2 (R03269, EC 4.1.1.36). Catalysed by phosphopantothenoylcysteine decarboxylase / phosphopantothenate---cysteine ligase: coaBC.
Step 4: Pantetheine 4'-phosphate <=> Dephospho-CoA. ATP + Pantetheine 4'-phosphate <=> Diphosphate + Dephospho-CoA (R03035, EC 2.7.7.3). Catalysed by pantetheine-phosphate adenylyltransferase: CRM71_00135.
Step 5: Dephospho-CoA <=> CoA. ATP + Dephospho-CoA <=> ADP + CoA (R00130, EC 2.7.1.24). Catalysed by dephospho-CoA kinase: coaE (CRM71_05795).

[Reaction sequence 7]
Step 1: D-Ribulose 5-phosphate <=> D-Arabinose 5-phosphate. D-Arabinose 5-phosphate <=> D-Ribulose 5-phosphate (R01530, EC 5.3.1.13). Catalysed by arabinose-5-phosphate isomerase: CRM71_03495.
Step 2: D-Arabinose 5-phosphate <=> 3-Deoxy-D-manno-octulosonate 8-phosphate. 3-Deoxy-D-manno-octulosonate 8-phosphate + Orthophosphate <=> Phosphoenolpyruvate + D-Arabinose 5-phosphate + H2O (R03254, EC 2.5.1.55). Catalysed by 2-dehydro-3-deoxyphosphooctonate aldolase (KDO 8-P synthase): CRM71_03500.
Step 3: 3-Deoxy-D-manno-octulosonate 8-phosphate <=> 3-Deoxy-D-manno-octulosonate. 3-Deoxy-D-manno-octulosonate 8-phosphate + H2O <=> 3-Deoxy-D-manno-octulosonate + Orthophosphate (R03350, EC 3.1.3.45). Catalysed by 3-deoxy-D-manno-octulosonate 8-phosphate phosphatase (KDO 8-P phosphatase): CRM71_10990.
Step 4: 3-Deoxy-D-manno-octulosonate <=> CMP-3-deoxy-D-manno-octulosonate. CTP + 3-Deoxy-D-manno-octulosonate <=> Diphosphate + CMP-3-deoxy-D-manno-octulosonate (R03351, EC 2.7.7.38). Catalysed by 3-deoxy-manno-octulosonate cytidylyltransferase (CMP-KDO synthetase): kdsB (CRM71_10980).

[Reaction sequence 8]
Step 1: Tetrahydrofolate <=> 5,10-Methylenetetrahydrofolate. 5,10-Methylenetetrahydrofolate + Glycine + H2O <=> Tetrahydrofolate + L-Serine (R00945, EC 2.1.2.1). Catalysed by glycine hydroxymethyltransferase: glyA (CRM71_04240).
Step 2: 5,10-Methylenetetrahydrofolate <=> 5,10-Methenyltetrahydrofolate. 5,10-Methylenetetrahydrofolate + NADP+ <=> 5,10-Methenyltetrahydrofolate + NADPH (R01220, EC 1.5.1.5). Catalysed by methylenetetrahydrofolate dehydrogenase (NADP+) / methenyltetrahydrofolate cyclohydrolase: CRM71_05385.
Step 3: 5,10-Methenyltetrahydrofolate <=> 10-Formyltetrahydrofolate. 5,10-Methenyltetrahydrofolate + H2O <=> 10-Formyltetrahydrofolate + H+ (R01655, EC 3.5.4.9). Catalysed by methylenetetrahydrofolate dehydrogenase (NADP+) / methenyltetrahydrofolate cyclohydrolase: CRM71_05385.
Step 4: 10-Formyltetrahydrofolate <=> Tetrahydrofolate. Tetrahydrofolate + Formate + ATP <=> ADP + Orthophosphate + 10-Formyltetrahydrofolate (R00943, EC 6.3.4.3). Catalysed by formate--tetrahydrofolate ligase: CRM71_10775.

[Reaction sequence 9 (genes listed for only part of it)]
Step 1: L-Histidine <=> Urocanate. L-Histidine <=> Urocanate + Ammonia (R01168, EC 4.3.1.3). Catalysed by histidine ammonia-lyase: hutH (CRM71_10925).
Step 2: Urocanate <=> 4-Imidazolone-5-propanoate. 4-Imidazolone-5-propanoate <=> Urocanate + H2O (R02914, EC 4.2.1.49). Catalysed by urocanate hydratase: CRM71_10930.
Step 3: 4-Imidazolone-5-propanoate <=> N-Formimino-L-glutamate. 4-Imidazolone-5-propanoate + H2O <=> N-Formimino-L-glutamate (R02288, EC 3.5.2.7). Catalysed by imidazolonepropionase: CRM71_10920.
Step 4: N-Formimino-L-glutamate <=> N-Formyl-L-glutamate. Reaction R02286. No gene is listed for this step.
Step 5: N-Formyl-L-glutamate <=> L-Glutamate. Reaction R00525. No gene is listed for this step.
Alternative to steps 4-5: N-Formimino-L-glutamate <=> L-Glutamate. 5-Formiminotetrahydrofolate + L-Glutamate <=> Tetrahydrofolate + N-Formimino-L-glutamate (R02287, EC 2.1.2.5). Catalysed by glutamate formiminotransferase / formiminotetrahydrofolate cyclodeaminase: ftcD (CRM71_10935).

[Reaction sequence 10]
Step 1: Glycine + Lipoylprotein <=> [Protein]-S8-aminomethyldihydrolipoyllysine + CO2 (R03425, EC 1.4.4.2). Catalysed by glycine cleavage system P protein (glycine dehydrogenase) subunit 1: CRM71_10235; glycine cleavage system P protein (glycine dehydrogenase) subunit 2: CRM71_10230.
Step 2: [Protein]-S8-aminomethyldihydrolipoyllysine + Tetrahydrofolate <=> Dihydrolipoylprotein + 5,10-Methylenetetrahydrofolate + Ammonia (R04125, EC 2.1.2.10). Catalysed by glycine cleavage system T protein (aminomethyltransferase): gcvT (CRM71_10245).
Step 3: Dihydrolipoylprotein <=> Lipoylprotein. Dihydrolipoylprotein + NAD+ <=> Lipoylprotein + NADH + H+ (R03815, EC 1.8.1.4). Catalysed by dihydrolipoyl dehydrogenase: lpdA.
Step 4: From the substrate of step 2: Glycine + Tetrahydrofolate <=> Ammonia + 5,10-Methylenetetrahydrofolate. Glycine + Tetrahydrofolate + NAD+ <=> 5,10-Methylenetetrahydrofolate + Ammonia + CO2 + NADH + H+ (R01221, EC 1.4.1.27). Catalysed by glycine cleavage system P protein (glycine dehydrogenase) subunit 1: CRM71_10235; glycine cleavage system P protein (glycine dehydrogenase) subunit 2: CRM71_10230; dihydrolipoyl dehydrogenase: lpdA; glycine cleavage system T protein (aminomethyltransferase): gcvT; glycine cleavage system H protein: gcvH (CRM71_10240).

[Reaction sequence 11 (genes listed for only part of it)]
Step 1: Pyruvate + Thiamin diphosphate => 2-(alpha-Hydroxyethyl)thiamine diphosphate. Reaction R00014. No gene is listed for this step.
Step 2: 2-(alpha-Hydroxyethyl)thiamine diphosphate + Enzyme N6-(lipoyl)lysine => [Dihydrolipoyllysine-residue acetyltransferase] S-acetyldihydrolipoyllysine + Thiamin diphosphate. Reaction R03270. No gene is listed for this step.
Step 3: [Dihydrolipoyllysine-residue acetyltransferase] S-acetyldihydrolipoyllysine => Acetyl-CoA + Enzyme N6-(dihydrolipoyl)lysine. Reaction R02569. No gene is listed for this step.
Alternative to steps 1-3: Pyruvate <=> Acetyl-CoA. Pyruvate + CoA + NAD+ <=> Acetyl-CoA + CO2 + NADH + H+ (R00209, EC 1.2.1.104). Catalysed by dihydrolipoyl dehydrogenase: lpdA. Alternatively: 2 Reduced ferredoxin + Acetyl-CoA + CO2 + 2 H+ <=> 2 Oxidized ferredoxin + Pyruvate + CoA (R01196, EC 1.2.7.1, 1.2.7.11). Catalysed by 2-oxoglutarate/2-oxoacid ferredoxin oxidoreductase subunit alpha: CRM71_05370, CRM71_08050; 2-oxoglutarate/2-oxoacid ferredoxin oxidoreductase subunit beta: CRM71_05365, CRM71_08045; pyruvate-ferredoxin/flavodoxin oxidoreductase: nifJ (CRM71_03300). Alternatively: Pyruvate + CoA + Oxidized flavodoxin <=> Acetyl-CoA + CO2 + Reduced flavodoxin (R10866, EC 1.2.8.1). Catalysed by pyruvate-ferredoxin/flavodoxin oxidoreductase: nifJ.
Step 4: Enzyme N6-(dihydrolipoyl)lysine <=> Enzyme N6-(lipoyl)lysine. Reaction R07618 (lpdA), as in step 3 of reaction sequence 4.

[Reaction sequence 12]
Step 1: D-Glucose 1-phosphate <=> dTDP-glucose. dTTP + D-Glucose 1-phosphate <=> Diphosphate + dTDP-glucose (R02328, EC 2.7.7.24). Catalysed by glucose-1-phosphate thymidylyltransferase: rfbA (CRM71_04310).
Step 2: dTDP-glucose <=> dTDP-4-oxo-6-deoxy-D-glucose. dTDP-glucose <=> dTDP-4-oxo-6-deoxy-D-glucose + H2O (R06513, EC 4.2.1.46). Catalysed by dTDP-glucose 4,6-dehydratase: rfbB (CRM71_10285).
Step 3: dTDP-4-oxo-6-deoxy-D-glucose <=> dTDP-4-dehydro-beta-L-rhamnose (R06514, EC 5.1.3.13). Catalysed by dTDP-4-dehydrorhamnose 3,5-epimerase: rfbC (CRM71_11260).
Step 4: dTDP-4-dehydro-beta-L-rhamnose <=> dTDP-L-rhamnose. dTDP-L-rhamnose + NADP+ <=> dTDP-4-dehydro-beta-L-rhamnose + NADPH + H+ (R02777, EC 1.1.1.133). Catalysed by dTDP-4-dehydrorhamnose reductase: rfbD (CRM71_04935).

[Reaction sequence 13]
Step 1: 3-Phospho-D-glycerate <=> 3-Phosphonooxypyruvate. 3-Phospho-D-glycerate + NAD+ <=> 3-Phosphonooxypyruvate + NADH + H+ (R01513, EC 1.1.1.95). Catalysed by D-3-phosphoglycerate dehydrogenase / 2-oxoglutarate reductase: CRM71_10485.
Step 2: 3-Phosphonooxypyruvate <=> O-Phospho-L-serine. O-Phospho-L-serine + 2-Oxoglutarate <=> 3-Phosphonooxypyruvate + L-Glutamate (R04173, EC 2.6.1.52). Catalysed by phosphoserine aminotransferase: CRM71_10480.
Step 3: O-Phospho-L-serine <=> L-Serine. O-Phospho-L-serine + H2O <=> L-Serine + Orthophosphate (R00582, EC 3.1.3.3). Catalysed by phosphoserine phosphatase: serB (CRM71_04325).

[Reaction sequence 14]
Step 1: Phosphatidate <=> CDP-diacylglycerol. CTP + Phosphatidate <=> Diphosphate + CDP-diacylglycerol (R01799, EC 2.7.7.41). Catalysed by phosphatidate cytidylyltransferase: CRM71_05955.
Step 2: CDP-diacylglycerol <=> Phosphatidylserine. CDP-diacylglycerol + L-Serine <=> CMP + Phosphatidylserine (R01800, EC 2.7.8.8). Catalysed by CDP-diacylglycerol---serine O-phosphatidyltransferase: pssA (CRM71_02400).
Step 3: Phosphatidylserine <=> Phosphatidylethanolamine. Phosphatidylserine <=> Phosphatidylethanolamine + CO2 (R02055, EC 4.1.1.65). Catalysed by phosphatidylserine decarboxylase: CRM71_02395.

[Reaction sequence 15]
Step 1: D-Fructose 6-phosphate <=> D-Mannose 6-phosphate. D-Mannose 6-phosphate <=> D-Fructose 6-phosphate (R00772, EC 5.3.1.8). Catalysed by mannose-6-phosphate isomerase: CRM71_02280.
Step 2: D-Mannose 6-phosphate <=> D-Mannose 1-phosphate (R01818, EC 5.4.2.8). Catalysed by phosphomannomutase: glmM (CRM71_05285).
Step 3: D-Mannose 1-phosphate <=> GDP-mannose. GTP + D-Mannose 1-phosphate <=> Diphosphate + GDP-mannose (R00885, EC 2.7.7.13). Catalysed by mannose-1-phosphate guanylyltransferase: CRM71_07415, CRM71_11225.

[Reaction sequence 16]
Step 1: L-Serine <=> O-Acetyl-L-serine. L-Serine + Acetyl-CoA <=> O-Acetyl-L-serine + CoA (R00586, EC 2.3.1.30). Catalysed by serine O-acetyltransferase: CRM71_04800, CRM71_10805.
Step 2: O-Acetyl-L-serine + Hydrogen sulfide <=> L-Cysteine. O-Acetyl-L-serine + Hydrogen sulfide <=> L-Cysteine + Acetate (R00897, EC 2.5.1.47). Catalysed by cysteine synthase: cysK (CRM71_06445).

[Reaction sequence 17]
Step 1: Acetyl-CoA <=> Acetyl phosphate. Acetyl-CoA + Orthophosphate <=> CoA + Acetyl phosphate (R00230, EC 2.3.1.8). Catalysed by phosphate acetyltransferase: pta (CRM71_07170).
Step 2: Acetyl phosphate <=> Acetate. ATP + Acetate <=> ADP + Acetyl phosphate (R00315, EC 2.7.2.1). Catalysed by acetate kinase: CRM71_07175.

[Reaction sequence 18]
Step 1: (S)-Malate <=> Pyruvate + CO2. (S)-Malate + NADP+ <=> Pyruvate + CO2 + NADPH + H+ (R00216, EC 1.1.1.40). Catalysed by malate dehydrogenase (oxaloacetate-decarboxylating)(NADP+): CRM71_11075.
Step 2: Pyruvate <=> Phosphoenolpyruvate. ATP + Pyruvate + Orthophosphate <=> AMP + Phosphoenolpyruvate + Diphosphate (R00206, EC 2.7.9.1). Catalysed by pyruvate, orthophosphate dikinase: CRM71_03325.

[Reaction sequence 19]
Step 1: Starch <=> D-Glucose 1-phosphate. Starch + Orthophosphate <=> Amylose + D-Glucose 1-phosphate (R02111, EC 2.4.1.1). Catalysed by glycogen phosphorylase: CRM71_07830; 4-alpha-glucanotransferase: CRM71_00670; pullulanase: pulA (CRM71_00665).
Step 2: D-Glucose 1-phosphate <=> D-Glucose 6-phosphate (R08639, EC 5.4.2.2). Catalysed by phosphoglucomutase: CRM71_10020.

[Reaction sequence 20]
Step 1: GDP-mannose <=> GDP-4-dehydro-6-deoxy-D-mannose. GDP-mannose <=> GDP-4-dehydro-6-deoxy-D-mannose + H2O (R00888, EC 4.2.1.47). Catalysed by GDPmannose 4,6-dehydratase: gmd (CRM71_10140).
Step 2: GDP-4-dehydro-6-deoxy-D-mannose <=> GDP-L-fucose. GDP-L-fucose + NADP+ <=> GDP-4-dehydro-6-deoxy-D-mannose + NADPH + H+ (R05692, EC 1.1.1.271). Catalysed by GDP-L-fucose synthase: CRM71_10135.

[Reaction sequence 21 (genes listed for only part of it)]
Step 1: GTP <=> Formamidopyrimidine nucleoside triphosphate. GTP + H2O <=> Formamidopyrimidine nucleoside triphosphate (R00428, EC 3.5.4.16). Catalysed by GTP cyclohydrolase IA: folE (CRM71_02510).
Step 2: Formamidopyrimidine nucleoside triphosphate <=> 2,5-Diaminopyrimidine nucleoside triphosphate. Formamidopyrimidine nucleoside triphosphate + H2O <=> 2,5-Diaminopyrimidine nucleoside triphosphate + Formate (R05046, EC 3.5.4.16). Catalysed by GTP cyclohydrolase IA: folE.
Step 3: 2,5-Diaminopyrimidine nucleoside triphosphate <=> 2,5-Diamino-6-(5'-triphosphoryl-3',4'-trihydroxy-2'-oxopentyl)-amino-4-oxopyrimidine (R05048, EC 3.5.4.16). Catalysed by GTP cyclohydrolase IA: folE.
Step 4: 2,5-Diamino-6-(5'-triphosphoryl-3',4'-trihydroxy-2'-oxopentyl)-amino-4-oxopyrimidine <=> 7,8-Dihydroneopterin 3'-triphosphate. 7,8-Dihydroneopterin 3'-triphosphate + H2O <=> 2,5-Diamino-6-(5'-triphosphoryl-3',4'-trihydroxy-2'-oxopentyl)-amino-4-oxopyrimidine (R04639, EC 3.5.4.16). Catalysed by GTP cyclohydrolase IA: folE.
Step 5: 7,8-Dihydroneopterin 3'-triphosphate <=> Dihydroneopterin phosphate. Reaction R04638. No gene is listed for this step.
Step 6: Dihydroneopterin phosphate <=> 7,8-Dihydroneopterin. Reaction R04621. No gene is listed for this step.
Step 7: 7,8-Dihydroneopterin <=> 6-(Hydroxymethyl)-7,8-dihydropterin. 7,8-Dihydroneopterin <=> Glycolaldehyde + 6-(Hydroxymethyl)-7,8-dihydropterin (R03504, EC 4.1.2.25). Catalysed by 7,8-dihydroneopterin aldolase/epimerase/oxygenase: folB (CRM71_14215).
Step 8: 6-(Hydroxymethyl)-7,8-dihydropterin <=> 6-Hydroxymethyl-7,8-dihydropterin diphosphate. ATP + 6-(Hydroxymethyl)-7,8-dihydropterin <=> AMP + 6-Hydroxymethyl-7,8-dihydropterin diphosphate (R03503, EC 2.7.6.3). Catalysed by 2-amino-4-hydroxy-6-hydroxymethyldihydropteridine diphosphokinase: folK (CRM71_02730), CRM71_04740.
Step 9: From the product of step 7: 6-(Hydroxymethyl)-7,8-dihydropterin <=> Dihydropteroate. 6-(Hydroxymethyl)-7,8-dihydropterin + 4-Aminobenzoate <=> Dihydropteroate + H2O (R03066, EC 2.5.1.15). Catalysed by dihydropteroate synthase: folP (CRM71_07155).
Step 10: From the product of step 8: 6-Hydroxymethyl-7,8-dihydropterin diphosphate <=> Dihydropteroate. 6-Hydroxymethyl-7,8-dihydropterin diphosphate + 4-Aminobenzoate <=> Diphosphate + Dihydropteroate (R03067, EC 2.5.1.15). Catalysed by dihydropteroate synthase: folP.
Step 11: Dihydropteroate <=> Dihydrofolate. ATP + Dihydropteroate + L-Glutamate <=> ADP + Orthophosphate + Dihydrofolate (R02237, EC 6.3.2.12, 6.3.2.17). Catalysed by dihydrofolate synthase / folylpolyglutamate synthase: CRM71_12750.
Step 12: Dihydrofolate <=> Tetrahydrofolate. Tetrahydrofolate + NAD+ <=> Dihydrofolate + NADH + H+ (R00936, EC 1.5.1.3). Catalysed by dihydrofolate reductase: CRM71_11045. Alternatively: Tetrahydrofolate + NADP+ <=> Dihydrofolate + NADPH + H+ (R00939, EC 1.5.1.3). Catalysed by dihydrofolate reductase: CRM71_11045.

[Reaction sequence 22 (genes listed for only part of it)]
Step 1: 5-Phospho-alpha-D-ribose 1-diphosphate + L-Glutamine <=> 5-Phosphoribosylamine. 5-Phosphoribosylamine + Diphosphate + L-Glutamate <=> L-Glutamine + 5-Phospho-alpha-D-ribose 1-diphosphate + H2O (R01072, EC 2.4.2.14). Catalysed by amidophosphoribosyltransferase: CRM71_04700.
Step 2: 5-Phosphoribosylamine <=> 5'-Phosphoribosylglycinamide. ATP + 5-Phosphoribosylamine + Glycine <=> ADP + Orthophosphate + 5'-Phosphoribosylglycinamide (R04144, EC 6.3.4.13). Catalysed by phosphoribosylamine---glycine ligase: CRM71_10790.
Step 3: 5'-Phosphoribosylglycinamide <=> 5'-Phosphoribosyl-N-formylglycinamide. Formate + ATP + 5'-Phosphoribosylglycinamide <=> ADP + Orthophosphate + 5'-Phosphoribosyl-N-formylglycinamide (R06974, EC 6.3.1.21). Catalysed by phosphoribosylglycinamide formyltransferase 2: CRM71_10280.
Step 4: 5'-Phosphoribosyl-N-formylglycinamide <=> 2-(Formamido)-N1-(5'-phosphoribosyl)acetamidine. ATP + 5'-Phosphoribosyl-N-formylglycinamide + L-Glutamine + H2O <=> ADP + Orthophosphate + 2-(Formamido)-N1-(5'-phosphoribosyl)acetamidine + L-Glutamate (R04463, EC 6.3.5.3). Catalysed by phosphoribosylformylglycinamidine synthase: CRM71_01250.
Step 5: 2-(Formamido)-N1-(5'-phosphoribosyl)acetamidine <=> Aminoimidazole ribotide. ATP + 2-(Formamido)-N1-(5'-phosphoribosyl)acetamidine <=> ADP + Orthophosphate + Aminoimidazole ribotide (R04208, EC 6.3.3.1). Catalysed by phosphoribosylformylglycinamidine cyclo-ligase: CRM71_10975.
Step 6: Aminoimidazole ribotide <=> 5-Carboxyamino-1-(5-phospho-D-ribosyl)imidazole. Reaction R07404. No gene is listed for this step.
Step 7: 5-Carboxyamino-1-(5-phospho-D-ribosyl)imidazole <=> 1-(5-Phospho-D-ribosyl)-5-amino-4-imidazolecarboxylate (R07405, EC 5.4.99.18). Catalysed by 5-(carboxyamino)imidazole ribonucleotide mutase: purE (CRM71_08565).
Step 8: 1-(5-Phospho-D-ribosyl)-5-amino-4-imidazolecarboxylate <=> 1-(5'-Phosphoribosyl)-5-amino-4-(N-succinocarboxamide)-imidazole. ATP + 1-(5-Phospho-D-ribosyl)-5-amino-4-imidazolecarboxylate + L-Aspartate <=> ADP + Orthophosphate + 1-(5'-Phosphoribosyl)-5-amino-4-(N-succinocarboxamide)-imidazole (R04591, EC 6.3.2.6). Catalysed by phosphoribosylaminoimidazole-succinocarboxamide synthase: CRM71_10900.
Step 9: 1-(5'-Phosphoribosyl)-5-amino-4-(N-succinocarboxamide)-imidazole <=> 1-(5'-Phosphoribosyl)-5-amino-4-imidazolecarboxamide. 1-(5'-Phosphoribosyl)-5-amino-4-(N-succinocarboxamide)-imidazole <=> Fumarate + 1-(5'-Phosphoribosyl)-5-amino-4-imidazolecarboxamide (R04559, EC 4.3.2.2). Catalysed by adenylosuccinate lyase: CRM71_06835.
Step 10: 1-(5'-Phosphoribosyl)-5-amino-4-imidazolecarboxamide <=> 1-(5'-Phosphoribosyl)-5-formamido-4-imidazolecarboxamide. 10-Formyltetrahydrofolate + 1-(5'-Phosphoribosyl)-5-amino-4-imidazolecarboxamide <=> Tetrahydrofolate + 1-(5'-Phosphoribosyl)-5-formamido-4-imidazolecarboxamide (R04560, EC 2.1.2.3). Catalysed by phosphoribosylaminoimidazolecarboxamide formyltransferase / IMP cyclohydrolase: CRM71_02090.
Step 11: 1-(5'-Phosphoribosyl)-5-formamido-4-imidazolecarboxamide <=> IMP. IMP + H2O <=> 1-(5'-Phosphoribosyl)-5-formamido-4-imidazolecarboxamide (R01127, EC 3.5.4.10). Catalysed by phosphoribosylaminoimidazolecarboxamide formyltransferase / IMP cyclohydrolase: CRM71_02090.

Name of this pathway: Metabolic pathways - Prevotella jejuni
KEGG pathway pje01100
Class: Pathway map
